A KEGG organism pathway
Organism: Riemerella anatipestifer CH3 (Prokaryotes > Bacteria > Bacteroidota > Riemerella)
Derived from the reference map by orthology, which does not show that the pathway is active here.

[Genes]
- M949_2179: Ribosomal protein S1 [K02945]
- M949_0834: Ribosomal protein S2 [K02967]
- M949_1440: SSU ribosomal protein s3p [K02982]
- M949_1459: SSU ribosomal protein s4p [K02986]
- M949_1451: SSU ribosomal protein s5p [K02988]
- M949_1980: SSU ribosomal protein s6p [K02990]
- M949_0932: SSU ribosomal protein s7p [K02992]
- M949_1448: SSU ribosomal protein s8p [K02994]
- M949_0833: SSU ribosomal protein s9p [K02996]
- M949_0930: SSU ribosomal protein S10p (S20e) [K02946]
- M949_1458: SSU ribosomal protein s11p [K02948]
- M949_0933: SSU ribosomal protein s12p [K02950]
- M949_1457: SSU ribosomal protein s13p [K02952]
- M949_1447: SSU ribosomal protein s14p [K02954]
- M949_1739: SSU ribosomal protein s15p [K02956]
- M949_1728: SSU ribosomal protein s16p [K02959]
- M949_1443: SSU ribosomal protein s17p [K02961]
- M949_1981: SSU ribosomal protein s18p [K02963]
- M949_1438: SSU ribosomal protein s19p [K02965]
- M949_1470: SSU ribosomal protein s20p [K02968]
- M949_0812: SSU ribosomal protein s21p [K02970]
- M949_0803: LSU ribosomal protein l1p [K02863]
- M949_1437: LSU ribosomal protein l2p [K02886]
- M949_1434: LSU ribosomal protein l3p [K02906]
- M949_1435: LSU ribosomal protein l4p [K02926]
- M949_1446: LSU ribosomal protein l5p [K02931]
- M949_1449: LSU ribosomal protein l6p [K02933]
- M949_0801: LSU ribosomal protein l12p [K02935]
- M949_1982: LSU ribosomal protein l9p [K02939]
- M949_0802: LSU ribosomal protein l10p [K02864]
- M949_0804: LSU ribosomal protein l11p [K02867]
- M949_0832: LSU ribosomal protein l13p [K02871]
- M949_1444: LSU ribosomal protein l14p [K02874]
- M949_1453: LSU ribosomal protein l15p [K02876]
- M949_1441: LSU ribosomal protein L16p (L10e) [K02878]
- M949_1461: LSU ribosomal protein l17p [K02879]
- M949_1450: LSU ribosomal protein l18p [K02881]
- M949_0070: LSU ribosomal protein l19p [K02884]
- M949_0039: LSU ribosomal protein l20p [K02887]
- M949_1194: 50S ribosomal protein L21 [K02888]
- M949_1439: LSU ribosomal protein l22p [K02890]
- M949_1436: LSU ribosomal protein l23p [K02892]
- M949_1445: LSU ribosomal protein l24p [K02895]
- M949_1084: LSU ribosomal protein l25p [K02897]
- M949_1195: LSU ribosomal protein l27p [K02899]
- M949_1125: LSU ribosomal protein l28p [K02902]
- M949_1442: LSU ribosomal protein l29p [K02904]
- M949_1452: LSU ribosomal protein l30p [K02907]
- M949_1581: LSU ribosomal protein l31p [K02909]
- M949_1354: LSU ribosomal protein l32p [K02911]
- M949_1124: LSU ribosomal protein l33p [K02913]
- M949_1347: LSU ribosomal protein l34p [K02914]
- M949_0040: LSU ribosomal protein l35p [K02916]
- M949_1456: LSU ribosomal protein l36p [K02919]
- M949_r03: 16S ribosomal RNA [K01977]
- M949_r04: 16S ribosomal RNA [K01977]
- M949_r07: 16S ribosomal RNA [K01977]
- M949_r02: 23S ribosomal RNA [K01980]
- M949_r05: 23S ribosomal RNA [K01980]
- M949_r08: 23S ribosomal RNA [K01980]
- M949_r01: 5S ribosomal RNA [K01985]
- M949_r09: 5S ribosomal RNA [K01985]
- M949_r06: 5S ribosomal RNA [K01985]

Name of this pathway: Ribosome - Riemerella anatipestifer CH3
KEGG pathway rat03010
Class: Genetic Information Processing > Translation
